One subsystem of AGORA2 Aggregatibacter aphrophilus ATCC 33389, a genome-scale metabolic model of Aggregatibacter aphrophilus ATCC 33389, version 2.01: 4 reactions and 9 genes.

1. geranyl-diphosphate diphosphate-lyase [(3R)-linalool-forming]
   Geranyl diphosphate + H2O <=> (3R)-Linalool + Diphosphate  (cytosol)
   Genes: mgsA [WP_005703689.1] or ATCC33389_RS04235

2. geranoyl-CoA:carbon-dioxide ligase (ADP-forming)
   ATP + cis-Geranyl-CoA + Bicarbonate <=> ADP + H+ + Isohexenyl-glutaconyl-CoA + phosphate  (cytosol)
   Genes: ATCC33389_RS06030

3. geranial:NAD+ oxidoreductase
   H2O + NAD+ + trans-Citral <=> Geranic acid + 2 H+ + NADH  (cytosol)
   Genes: ATCC33389_RS00705 or EL144_RS07495 [WP_050332663.1] or ATCC33389_RS01475 or asd [WP_005702917.1]

4. 3-hydroxy-3-(4-methylpent-3-en-1-yl)glutaryl-CoA acetate-lyase
   3-Hydroxy-3-(4-methylpent-3-en-1-yl)glutaryl-CoA <=> 7-Methyl-3-oxo-6-octenoyl-CoA + Acetate  (cytosol)
   Genes: ATCC33389_RS02690 or nanA [WP_005700232.1]

Subsystem: Geraniol degradation